A KEGG organism pathway
Organism: Streptomyces poriferorum (Prokaryotes > Bacteria > Actinomycetota > Streptomyces) (part 1 of 2)
The steps and any description are KEGG's general ones. This genome's genes are matched to them by orthology.

[Reaction sequence 1]
(1) L-Glutamate => L-Glutamyl-tRNA(Glu). tRNA(Glu) + L-Glutamate + ATP <=> L-Glutamyl-tRNA(Glu) + Diphosphate + AMP (R05578, EC 6.1.1.17). Catalysed by glutamyl-tRNA synthetase: gltX (P8A21_28715).
(2) L-Glutamyl-tRNA(Glu) => (S)-4-Amino-5-oxopentanoate. L-Glutamyl-tRNA(Glu) + NADPH + H+ <=> (S)-4-Amino-5-oxopentanoate + tRNA(Glu) + NADP+ (R04109, EC 1.2.1.70). Catalysed by glutamyl-tRNA reductase: P8A21_17385.
(3) (S)-4-Amino-5-oxopentanoate => 5-Aminolevulinate. 5-Aminolevulinate <=> (S)-4-Amino-5-oxopentanoate (R02272, EC 5.4.3.8). Catalysed by glutamate-1-semialdehyde 2,1-aminomutase: P8A21_06235, hemL (P8A21_16975).
(4) 5-Aminolevulinate => Porphobilinogen. 2 5-Aminolevulinate <=> Porphobilinogen + 2 H2O (R00036, EC 4.2.1.24). Catalysed by porphobilinogen synthase: hemB (P8A21_17370).
(5) Porphobilinogen => Hydroxymethylbilane. 4 Porphobilinogen + H2O <=> Hydroxymethylbilane + 4 Ammonia (R00084, EC 2.5.1.61). Catalysed by hydroxymethylbilane synthase: hemC (P8A21_13050), hemC (P8A21_17380).
(6) Hydroxymethylbilane => Uroporphyrinogen III. Hydroxymethylbilane <=> Uroporphyrinogen III + H2O (R03165, EC 4.2.1.75). Catalysed by uroporphyrinogen-III synthase: P8A21_14485; uroporphyrinogen III methyltransferase / synthase: P8A21_17375.
(7) Uroporphyrinogen III => Coproporphyrinogen III. Uroporphyrinogen III <=> Coproporphyrinogen III + 4 CO2 (R03197, EC 4.1.1.37). Catalysed by uroporphyrinogen decarboxylase: hemE (P8A21_31295).
(8) Coproporphyrinogen III => Protoporphyrinogen IX. Coproporphyrinogen III + 2 S-Adenosyl-L-methionine <=> Protoporphyrinogen IX + 2 CO2 + 2 L-Methionine + 2 5'-Deoxyadenosine (R06895, EC 1.3.98.3). Catalysed by oxygen-independent coproporphyrinogen III oxidase: P8A21_35415.
(9) Protoporphyrinogen IX => Protoporphyrin. Protoporphyrinogen IX + 3 Oxygen <=> Protoporphyrin + 3 Hydrogen peroxide (R03222, EC 1.3.3.4). Catalysed by protoporphyrinogen/coproporphyrinogen III oxidase: hemG (P8A21_31310). Alternatively: Protoporphyrinogen IX + 3 Quinone <=> Protoporphyrin + 3 Hydroquinone (R09489, EC 1.3.5.3). Catalysed by menaquinone-dependent protoporphyrinogen oxidase: P8A21_02715.
(10) Protoporphyrin => Heme. Protoporphyrin + Fe2+ <=> Heme + 2 H+ (R00310, EC 4.98.1.1). Catalysed by protoporphyrin/coproporphyrin ferrochelatase: P8A21_30160.

[Reaction sequence 2]
(1) Cob(II)yrinate a,c diamide => Adenosyl cobyrinate a,c diamide. 2 ATP + 2 Cob(II)yrinate a,c diamide + [Reduced NADPH---hemoprotein reductase] <=> 2 Triphosphate + 2 Adenosyl cobyrinate a,c diamide + [Oxidized NADPH---hemoprotein reductase] (R12184, EC 2.5.1.17). Catalysed by cob(I)alamin adenosyltransferase: P8A21_27530; cob(I)alamin adenosyltransferase: cobO (P8A21_08640).
(2) Adenosyl cobyrinate a,c diamide => Adenosyl cobyrinate hexaamide. Adenosyl cobyrinate a,c diamide + 4 L-Glutamine + 4 ATP + 4 H2O <=> Adenosyl cobyrinate hexaamide + 4 L-Glutamate + 4 Orthophosphate + 4 ADP (R05225, EC 6.3.5.10). Catalysed by adenosylcobyric acid synthase: P8A21_08625.
(3) Adenosyl cobyrinate hexaamide => Adenosyl cobinamide. ATP + Adenosyl cobyrinate hexaamide + (R)-1-Aminopropan-2-ol <=> ADP + Orthophosphate + Adenosyl cobinamide (R07302, EC 6.3.1.10). Catalysed by adenosylcobinamide-phosphate synthase: P8A21_08620.
(4) Adenosyl cobinamide => Adenosyl cobinamide phosphate. Adenosyl cobinamide + ATP <=> Adenosyl cobinamide phosphate + ADP (R05221, EC 2.7.1.156). Catalysed by adenosylcobinamide kinase / adenosylcobinamide-phosphate guanylyltransferase: P8A21_10405. Alternatively: Adenosyl cobinamide + GTP <=> Adenosyl cobinamide phosphate + GDP (R06558, EC 2.7.1.156). Catalysed by adenosylcobinamide kinase / adenosylcobinamide-phosphate guanylyltransferase: P8A21_10405.
  Alternative to steps 3-4: Adenosyl cobyrinate hexaamide => Adenosyl cobinamide phosphate. Adenosyl cobyrinate hexaamide + D-1-Aminopropan-2-ol O-phosphate + ATP <=> Adenosyl cobinamide phosphate + ADP + Orthophosphate (R06529, EC 6.3.1.10). Catalysed by adenosylcobinamide-phosphate synthase: P8A21_08620.
(5) Adenosyl cobinamide phosphate => Adenosine-GDP-cobinamide. Adenosyl cobinamide phosphate + GTP <=> Adenosine-GDP-cobinamide + Diphosphate (R05222, EC 2.7.7.62). Catalysed by adenosylcobinamide kinase / adenosylcobinamide-phosphate guanylyltransferase: P8A21_10405.
(6) New starting compound: Dimethylbenzimidazole => N1-(5-Phospho-alpha-D-ribosyl)-5,6-dimethylbenzimidazole. Nicotinate D-ribonucleotide + Dimethylbenzimidazole <=> Nicotinate + N1-(5-Phospho-alpha-D-ribosyl)-5,6-dimethylbenzimidazole + H+ (R04148, EC 2.4.2.21). Catalysed by nicotinate-nucleotide--dimethylbenzimidazole phosphoribosyltransferase: cobT (P8A21_06800), cobT (P8A21_10415).
(7) N1-(5-Phospho-alpha-D-ribosyl)-5,6-dimethylbenzimidazole => alpha-Ribazole. N1-(5-Phospho-alpha-D-ribosyl)-5,6-dimethylbenzimidazole + H2O <=> alpha-Ribazole + Orthophosphate (R04594, EC 3.1.3.73). Catalysed by ribonuclease H / adenosylcobalamin/alpha-ribazole phosphatase: P8A21_11160.
(8) Adenosine-GDP-cobinamide + alpha-Ribazole => Cobamide coenzyme. Cobamide coenzyme + GMP <=> Adenosine-GDP-cobinamide + alpha-Ribazole (R05223, EC 2.7.8.26). Catalysed by adenosylcobinamide-GDP ribazoletransferase: cobS (P8A21_10435).

[Reaction sequence 3]
(1) GTP => 2,5-Diamino-6-(5-phospho-D-ribosylamino)pyrimidin-4(3H)-one. GTP + 4 H2O <=> Formate + 2,5-Diamino-6-(5-phospho-D-ribosylamino)pyrimidin-4(3H)-one + 2 Orthophosphate (R00425, EC 3.5.4.25). Catalysed by 3,4-dihydroxy 2-butanone 4-phosphate synthase / GTP cyclohydrolase II: P8A21_06160.
(2) 2,5-Diamino-6-(5-phospho-D-ribosylamino)pyrimidin-4(3H)-one => 5-Amino-6-(5'-phosphoribosylamino)uracil. 2,5-Diamino-6-(5-phospho-D-ribosylamino)pyrimidin-4(3H)-one + H2O <=> 5-Amino-6-(5'-phosphoribosylamino)uracil + Ammonia (R03459, EC 3.5.4.26). Catalysed by diaminohydroxyphosphoribosylaminopyrimidine deaminase / 5-amino-6-(5-phosphoribosylamino)uracil reductase: ribD (P8A21_06175).
(3) 5-Amino-6-(5'-phosphoribosylamino)uracil => 5-Amino-6-(5'-phospho-D-ribitylamino)uracil. 5-Amino-6-(5'-phospho-D-ribitylamino)uracil + NADP+ <=> 5-Amino-6-(5'-phosphoribosylamino)uracil + NADPH + H+ (R03458, EC 1.1.1.193). Catalysed by diaminohydroxyphosphoribosylaminopyrimidine deaminase / 5-amino-6-(5-phosphoribosylamino)uracil reductase: ribD.
(4) 5-Amino-6-(5'-phospho-D-ribitylamino)uracil => 5-Amino-6-(1-D-ribitylamino)uracil. 5-Amino-6-(5'-phospho-D-ribitylamino)uracil + H2O <=> 5-Amino-6-(1-D-ribitylamino)uracil + Orthophosphate (R07280, EC 3.1.3.104). Catalysed by FMN hydrolase / 5-amino-6-(5-phospho-D-ribitylamino)uracil phosphatase: P8A21_16610.
(5) New starting compound: D-Ribulose 5-phosphate => L-3,4-Dihydroxybutan-2-one 4-phosphate. D-Ribulose 5-phosphate <=> L-3,4-Dihydroxybutan-2-one 4-phosphate + Formate (R07281, EC 4.1.99.12). Catalysed by 3,4-dihydroxy 2-butanone 4-phosphate synthase / GTP cyclohydrolase II: P8A21_06160.
(6) 5-Amino-6-(1-D-ribitylamino)uracil + L-3,4-Dihydroxybutan-2-one 4-phosphate => 6,7-Dimethyl-8-(D-ribityl)lumazine. 5-Amino-6-(1-D-ribitylamino)uracil + L-3,4-Dihydroxybutan-2-one 4-phosphate <=> 6,7-Dimethyl-8-(D-ribityl)lumazine + 2 H2O + Orthophosphate (R04457, EC 2.5.1.78). Catalysed by 6,7-dimethyl-8-ribityllumazine synthase: ribH (P8A21_06155).
(7) 6,7-Dimethyl-8-(D-ribityl)lumazine => Riboflavin. 2 6,7-Dimethyl-8-(D-ribityl)lumazine <=> Riboflavin + 5-Amino-6-(1-D-ribitylamino)uracil (R00066, EC 2.5.1.9). Catalysed by riboflavin synthase: P8A21_06170.
(8) Riboflavin => FMN. ATP + Riboflavin <=> ADP + FMN (R00549, EC 2.7.1.26). Catalysed by riboflavin kinase / FMN adenylyltransferase: P8A21_29450.
(9) FMN => FAD. ATP + FMN <=> Diphosphate + FAD (R00161, EC 2.7.7.2). Catalysed by riboflavin kinase / FMN adenylyltransferase: P8A21_29450.

[Reaction sequence 4]
(1) L-Glutamyl-tRNA(Glu) => (S)-4-Amino-5-oxopentanoate. Reaction R04109 (P8A21_17385), as in step 2 of reaction sequence 1.
(2) (S)-4-Amino-5-oxopentanoate => 5-Aminolevulinate. Reaction R02272 (P8A21_06235, hemL), as in step 3 of reaction sequence 1.
(3) 5-Aminolevulinate => Porphobilinogen. Reaction R00036 (hemB), as in step 4 of reaction sequence 1.
(4) Porphobilinogen => Hydroxymethylbilane. Reaction R00084 (hemC), as in step 5 of reaction sequence 1.
(5) Hydroxymethylbilane => Uroporphyrinogen III. Reaction R03165 (P8A21_14485, P8A21_17375), as in step 6 of reaction sequence 1.
(6) Uroporphyrinogen III => Coproporphyrinogen III. Reaction R03197 (hemE), as in step 7 of reaction sequence 1.
(7) Coproporphyrinogen III => Coproporphyrin III. Coproporphyrinogen III + 3 Oxygen <=> Coproporphyrin III + 3 Hydrogen peroxide (R04178, EC 1.3.3.15). Catalysed by protoporphyrinogen/coproporphyrinogen III oxidase: hemG.
(8) Coproporphyrin III => Fe-coproporphyrin III. Fe-coproporphyrin III + 2 H+ <=> Coproporphyrin III + Fe2+ (R11329, EC 4.99.1.9). Catalysed by protoporphyrin/coproporphyrin ferrochelatase: P8A21_30160.
(9) Fe-coproporphyrin III => Heme. Fe-coproporphyrin III + 2 Hydrogen peroxide <=> Heme + 2 CO2 + 4 H2O (R11522, EC 1.3.98.5). Catalysed by hydrogen peroxide-dependent heme synthase: P8A21_31315.

[Reaction sequence 5]
(1) L-Glutamyl-tRNA(Glu) => (S)-4-Amino-5-oxopentanoate. Reaction R04109 (P8A21_17385), as in step 2 of reaction sequence 1.
(2) (S)-4-Amino-5-oxopentanoate => 5-Aminolevulinate. Reaction R02272 (P8A21_06235, hemL), as in step 3 of reaction sequence 1.
(3) 5-Aminolevulinate => Porphobilinogen. Reaction R00036 (hemB), as in step 4 of reaction sequence 1.
(4) Porphobilinogen => Hydroxymethylbilane. Reaction R00084 (hemC), as in step 5 of reaction sequence 1.
(5) Hydroxymethylbilane => Uroporphyrinogen III. Reaction R03165 (P8A21_14485, P8A21_17375), as in step 6 of reaction sequence 1.
(6) Uroporphyrinogen III => Precorrin 2. 2 S-Adenosyl-L-methionine + Uroporphyrinogen III <=> 2 S-Adenosyl-L-homocysteine + Precorrin 2 (R03194, EC 2.1.1.107). Catalysed by uroporphyrin-III C-methyltransferase / precorrin-2 dehydrogenase / sirohydrochlorin ferrochelatase: cobA (P8A21_06795); uroporphyrinogen III methyltransferase / synthase: P8A21_17375.
(7) Precorrin 2 => Sirohydrochlorin. Precorrin 2 + NAD+ <=> Sirohydrochlorin + NADH + H+ (R03947, EC 1.3.1.76). Catalysed by uroporphyrin-III C-methyltransferase / precorrin-2 dehydrogenase / sirohydrochlorin ferrochelatase: cobA.
(8) Sirohydrochlorin => Siroheme. Siroheme + 2 H+ <=> Fe2+ + Sirohydrochlorin (R02864, EC 4.99.1.4). Catalysed by uroporphyrin-III C-methyltransferase / precorrin-2 dehydrogenase / sirohydrochlorin ferrochelatase: cobA.

[Reaction sequence 6]
(1) L-Aspartate => Iminoaspartate. L-Aspartate + Oxygen <=> Iminoaspartate + Hydrogen peroxide (R00481, EC 1.4.3.16). Catalysed by L-aspartate oxidase: P8A21_17645. Alternatively: L-Aspartate + NAD+ <=> Iminoaspartate + NADH + H+ (R07410, EC 1.4.1.21). Catalysed by aspartate dehydrogenase: P8A21_09555. Alternatively: L-Aspartate + NADP+ <=> Iminoaspartate + NADPH + H+ (R07407, EC 1.4.1.21). Catalysed by aspartate dehydrogenase: P8A21_09555.
(2) Iminoaspartate => Quinolinate. Quinolinate + 2 H2O + Orthophosphate <=> Iminoaspartate + Glycerone phosphate (R04292, EC 2.5.1.72). Catalysed by quinolinate synthase: nadA (P8A21_10355).
(3) Quinolinate => Nicotinate D-ribonucleotide. Nicotinate D-ribonucleotide + Diphosphate + CO2 <=> Quinolinate + 5-Phospho-alpha-D-ribose 1-diphosphate (R03348, EC 2.4.2.19). Catalysed by nicotinate-nucleotide pyrophosphorylase (carboxylating): nadC (P8A21_17640).
(4) Nicotinate D-ribonucleotide => Deamino-NAD+. ATP + Nicotinate D-ribonucleotide <=> Diphosphate + Deamino-NAD+ (R03005, EC 2.7.7.18). Catalysed by nicotinate-nucleotide adenylyltransferase: nadD (P8A21_12460).
(5) Deamino-NAD+ => NAD+. ATP + Deamino-NAD+ + L-Glutamine + H2O <=> AMP + Diphosphate + NAD+ + L-Glutamate (R00257, EC 6.3.5.1). Catalysed by NAD+ synthase (glutamine-hydrolysing): P8A21_10800.

[Reaction sequence 7]
(1) Chorismate => 3-[(1-Carboxyvinyl)oxy]benzoate. Chorismate <=> 3-[(1-Carboxyvinyl)oxy]benzoate + H2O (R10666, EC 4.2.1.151). Catalysed by chorismate dehydratase: P8A21_16410, P8A21_23240.
(2) 3-[(1-Carboxyvinyl)oxy]benzoate => 6-Amino-6-deoxyfutalosine. S-Adenosyl-L-methionine + 3-[(1-Carboxyvinyl)oxy]benzoate + H2O <=> 6-Amino-6-deoxyfutalosine + L-Methionine + HCO3- (R10667, EC 2.5.1.120). Catalysed by aminodeoxyfutalosine synthase: mqnE (P8A21_16890).
(3) 6-Amino-6-deoxyfutalosine => Futalosine. 6-Amino-6-deoxyfutalosine + H2O <=> Futalosine + Ammonia (R10695, EC 3.5.4.40). Catalysed by aminodeoxyfutalosine deaminase: P8A21_29265.
(4) Futalosine => Dehypoxanthine futalosine. Futalosine + H2O <=> Dehypoxanthine futalosine + Hypoxanthine (R08587, EC 3.2.2.26). Catalysed by futalosine hydrolase: P8A21_22320.
(5) Dehypoxanthine futalosine => Cyclic dehypoxanthine futalosine. Dehypoxanthine futalosine + S-Adenosyl-L-methionine <=> Cyclic dehypoxanthine futalosine + 5'-Deoxyadenosine + L-Methionine (R08588, EC 1.21.98.1). Catalysed by cyclic dehypoxanthinyl futalosine synthase: mqnC (P8A21_23250).
(6) Cyclic dehypoxanthine futalosine => 1,4-Dihydroxy-6-naphthoate. Cyclic dehypoxanthine futalosine <=> 1,4-Dihydroxy-6-naphthoate + Glycerone (R08589, EC 4.1.99.29). Catalysed by 5,8-dihydroxy-2-naphthoate synthase: P8A21_22315.

[Reaction sequence 8]
(1) UMP <=> UDP. ATP + UMP <=> ADP + UDP (R00158, EC 2.7.4.22). Catalysed by uridylate kinase: pyrH (P8A21_29065).
(2) UDP <=> UTP. ATP + UDP <=> ADP + UTP (R00156, EC 2.7.4.6). Catalysed by nucleoside-diphosphate kinase: ndk (P8A21_12625).
(3) UTP => CTP. ATP + UTP + Ammonia <=> ADP + Orthophosphate + CTP (R00571, EC 6.3.4.2). Catalysed by CTP synthase: P8A21_08190. Alternatively: ATP + UTP + L-Glutamine + H2O <=> ADP + Orthophosphate + CTP + L-Glutamate (R00573, EC 6.3.4.2). Catalysed by CTP synthase: P8A21_08190.
(4) CTP <=> CDP. ATP + CDP <=> ADP + CTP (R00570, EC 2.7.4.6). Catalysed by nucleoside-diphosphate kinase: ndk.

[Reaction sequence 9]
(1) Pantothenate => D-4'-Phosphopantothenate. ATP + Pantothenate <=> ADP + D-4'-Phosphopantothenate (R03018, EC 2.7.1.33). Catalysed by type I pantothenate kinase: coaA (P8A21_24165); type III pantothenate kinase: P8A21_17635.
(2) D-4'-Phosphopantothenate => (R)-4'-Phosphopantothenoyl-L-cysteine. CTP + D-4'-Phosphopantothenate + L-Cysteine <=> CMP + Diphosphate + (R)-4'-Phosphopantothenoyl-L-cysteine (R04231, EC 6.3.2.5). Catalysed by phosphopantothenoylcysteine decarboxylase / phosphopantothenate---cysteine ligase: coaBC (P8A21_06355).
(3) (R)-4'-Phosphopantothenoyl-L-cysteine => Pantetheine 4'-phosphate. (R)-4'-Phosphopantothenoyl-L-cysteine <=> Pantetheine 4'-phosphate + CO2 (R03269, EC 4.1.1.36). Catalysed by phosphopantothenoylcysteine decarboxylase / phosphopantothenate---cysteine ligase: coaBC.
(4) Pantetheine 4'-phosphate => Dephospho-CoA. ATP + Pantetheine 4'-phosphate <=> Diphosphate + Dephospho-CoA (R03035, EC 2.7.7.3). Catalysed by pantetheine-phosphate adenylyltransferase: coaD (P8A21_28850).
(5) Dephospho-CoA => CoA. ATP + Dephospho-CoA <=> ADP + CoA (R00130, EC 2.7.1.24). Catalysed by dephospho-CoA kinase: coaE (P8A21_09375).

[Reaction sequence 10]
(1) Pimeloyl-[acyl-carrier protein] => 8-Amino-7-oxononanoate. Pimeloyl-[acyl-carrier protein] + L-Alanine <=> 8-Amino-7-oxononanoate + Acyl-carrier protein + CO2 (R10124, EC 2.3.1.47). Catalysed by 8-amino-7-oxononanoate synthase: P8A21_04855.
(2) New starting compound: Pimeloyl-CoA => 8-Amino-7-oxononanoate. Pimeloyl-CoA + L-Alanine <=> 8-Amino-7-oxononanoate + CoA + CO2 (R03210, EC 2.3.1.47). Catalysed by 8-amino-7-oxononanoate synthase: P8A21_04855.
(3) 8-Amino-7-oxononanoate => 7,8-Diaminononanoate. S-Adenosyl-L-methionine + 8-Amino-7-oxononanoate <=> S-Adenosyl-4-methylthio-2-oxobutanoate + 7,8-Diaminononanoate (R03231, EC 2.6.1.62). Catalysed by adenosylmethionine---8-amino-7-oxononanoate aminotransferase: P8A21_04865.
(4) 7,8-Diaminononanoate => Dethiobiotin. ATP + 7,8-Diaminononanoate + CO2 <=> ADP + Orthophosphate + Dethiobiotin (R03182, EC 6.3.3.3). Catalysed by dethiobiotin synthetase: bioD (P8A21_04870).
(5) Dethiobiotin => Biotin. Dethiobiotin + Sulfur donor + 2 S-Adenosyl-L-methionine + 2 e- + 2 H+ <=> Biotin + 2 L-Methionine + 2 5'-Deoxyadenosine (R01078, EC 2.8.1.6). Catalysed by biotin synthase: bioB (P8A21_04860), P8A21_19540.

[Reaction sequence 11]
(1) IMP => N6-(1,2-Dicarboxyethyl)-AMP. GTP + IMP + L-Aspartate <=> GDP + Orthophosphate + N6-(1,2-Dicarboxyethyl)-AMP (R01135, EC 6.3.4.4). Catalysed by adenylosuccinate synthase: P8A21_18355.
(2) N6-(1,2-Dicarboxyethyl)-AMP => AMP. N6-(1,2-Dicarboxyethyl)-AMP <=> Fumarate + AMP (R01083, EC 4.3.2.2). Catalysed by adenylosuccinate lyase: purB (P8A21_04915).
(3) AMP => ADP. ATP + AMP <=> 2 ADP (R00127, EC 2.7.4.3). Catalysed by adenylate kinase: P8A21_24080.
(4) ADP => ATP. ATP + NDP <=> ADP + Nucleoside triphosphate (R00331, EC 2.7.4.6). Catalysed by nucleoside-diphosphate kinase: ndk.

[Reaction sequence 12]
(1) Octanoyl-[acp] => [Lipoyl-carrier protein E2]-N6-octanoyl-L-lysine. Octanoyl-[acp] + Lipoyl-carrier protein E2 <=> [Lipoyl-carrier protein E2]-N6-octanoyl-L-lysine + Acyl-carrier protein (R12427, EC 2.3.1.181). Catalysed by lipoyl(octanoyl) transferase: lipB (P8A21_10500).
(2) [Lipoyl-carrier protein E2]-N6-octanoyl-L-lysine => Enzyme N6-(dihydrolipoyl)lysine. [Lipoyl-carrier protein E2]-N6-octanoyl-L-lysine + [Fe-S] cluster scaffold protein carrying a [4Fe-4S]2+ cluster + 2 S-Adenosyl-L-methionine + 2 Reduced [2Fe-2S] ferredoxin + 8 H+ <=> Enzyme N6-(dihydrolipoyl)lysine + [Fe-S] cluster scaffold protein + 2 Hydrogen sulfide + 4 Fe2+ + 2 L-Methionine + 2 5'-Deoxyadenosine + 2 Oxidized [2Fe-2S] ferredoxin (R12423, EC 2.8.1.8). Catalysed by lipoyl synthase: lipA (P8A21_10505).
(3) From the substrate of step 1: Octanoyl-[acp] => [Glycine cleavage system H]-N6-octanoyl-L-lysine. Octanoyl-[acp] + Glycine cleavage system H <=> [Glycine cleavage system H]-N6-octanoyl-L-lysine + Acyl-carrier protein (R12428, EC 2.3.1.181). Catalysed by lipoyl(octanoyl) transferase: lipB.
(4) [Glycine cleavage system H]-N6-octanoyl-L-lysine => Dihydrolipoylprotein. [Glycine cleavage system H]-N6-octanoyl-L-lysine + [Fe-S] cluster scaffold protein carrying a [4Fe-4S]2+ cluster + 2 S-Adenosyl-L-methionine + 2 Reduced [2Fe-2S] ferredoxin + 8 H+ <=> Dihydrolipoylprotein + [Fe-S] cluster scaffold protein + 2 Hydrogen sulfide + 4 Fe2+ + 2 L-Methionine + 2 5'-Deoxyadenosine + 2 Oxidized [2Fe-2S] ferredoxin (R12424, EC 2.8.1.8). Catalysed by lipoyl synthase: lipA.

[Reaction sequence 13]
(1) Uroporphyrinogen III => Precorrin 2. Reaction R03194 (cobA, P8A21_17375), as in step 6 of reaction sequence 5.
(2) Precorrin 2 => Sirohydrochlorin. Reaction R03947 (cobA), as in step 7 of reaction sequence 5.
(3) Sirohydrochlorin => Cobalt-sirohydrochlorin. Sirohydrochlorin + Cobalt ion <=> Cobalt-sirohydrochlorin + 2 H+ (R05807, EC 4.99.1.3). Catalysed by sirohydrochlorin cobaltochelatase: P8A21_08675.
(4) Cobalt-sirohydrochlorin => Cobalt-factor III. Cobalt-sirohydrochlorin + S-Adenosyl-L-methionine <=> Cobalt-factor III + S-Adenosyl-L-homocysteine (R05808, EC 2.1.1.151). Catalysed by precorrin-2/cobalt-factor-2 C20-methyltransferase: cobI (P8A21_08650).
(5) Cobalt-factor III => Cobalt-precorrin 4. S-Adenosyl-L-methionine + Cobalt-factor III + Reduced acceptor <=> S-Adenosyl-L-homocysteine + Cobalt-precorrin 4 + Acceptor (R11580, EC 2.1.1.272). Catalysed by cobalt-precorrin 5A hydrolase / cobalt-factor III methyltransferase / precorrin-3B C17-methyltransferase: cobJ (P8A21_08670).
(6) Cobalt-precorrin 4 => Cobalt-precorrin 5A. Cobalt-precorrin 4 + S-Adenosyl-L-methionine <=> Cobalt-precorrin 5A + S-Adenosyl-L-homocysteine (R05810, EC 2.1.1.271). Catalysed by precorrin-4/cobalt-precorrin-4 C11-methyltransferase: cobM (P8A21_08660).
(7) Cobalt-precorrin 5A => Cobalt-precorrin 5B. Cobalt-precorrin 5A + H2O <=> Cobalt-precorrin 5B + Acetaldehyde (R07772, EC 3.7.1.12). Catalysed by cobalt-precorrin 5A hydrolase / cobalt-factor III methyltransferase / precorrin-3B C17-methyltransferase: cobJ.
(8) Cobalt-precorrin 5B => Cobalt-precorrin 6. Cobalt-precorrin 5B + S-Adenosyl-L-methionine <=> Cobalt-precorrin 6 + S-Adenosyl-L-homocysteine (R07773, EC 2.1.1.195). Catalysed by cobalt-precorrin-5B (C1)-methyltransferase: P8A21_18210.
(9) Cobalt-precorrin 6 => Cobalt-dihydro-precorrin 6. Cobalt-precorrin 6 + NADH + H+ <=> Cobalt-dihydro-precorrin 6 + NAD+ (R05812, EC 1.3.1.106). Catalysed by precorrin-6A/cobalt-precorrin-6A reductase: P8A21_18205.
(10) Cobalt-dihydro-precorrin 6 => Cobalt-precorrin 7. Cobalt-dihydro-precorrin 6 + S-Adenosyl-L-methionine <=> Cobalt-precorrin 7 + S-Adenosyl-L-homocysteine + CO2 (R07774, EC 2.1.1.196). Catalysed by precorrin-6B C5,15-methyltransferase / cobalt-precorrin-6B C5,C15-methyltransferase: cbiE (P8A21_06805), cbiE (P8A21_08665).
(11) Cobalt-precorrin 7 => Cobalt-precorrin 8. Cobalt-precorrin 7 + S-Adenosyl-L-methionine <=> Cobalt-precorrin 8 + S-Adenosyl-L-homocysteine (R07775, EC 2.1.1.289). Catalysed by precorrin-6B C5,15-methyltransferase / cobalt-precorrin-6B C5,C15-methyltransferase: cbiE.
(12) Cobalt-precorrin 8 <=> Cobyrinate (R05814, EC 5.4.99.60). Catalysed by precorrin-8X/cobalt-precorrin-8 methylmutase: P8A21_18200.
(13) Cobyrinate => Cob(II)yrinate a,c diamide. Cobyrinate + 2 L-Glutamine + 2 ATP + 2 H2O <=> Cob(II)yrinate a,c diamide + 2 L-Glutamate + 2 ADP + 2 Orthophosphate (R05815, EC 6.3.5.11). Catalysed by cobyrinic acid a,c-diamide synthase: P8A21_08645.

[Reaction sequence 14 (genes listed for only part of it)]
(1) Uroporphyrinogen III => Precorrin 2. Reaction R03194 (cobA, P8A21_17375), as in step 6 of reaction sequence 5.
(2) Precorrin 2 => Precorrin 3A. S-Adenosyl-L-methionine + Precorrin 2 <=> S-Adenosyl-L-homocysteine + Precorrin 3A + H+ (R03948, EC 2.1.1.130). Catalysed by precorrin-2/cobalt-factor-2 C20-methyltransferase: cobI.
(3) Precorrin 3A => Precorrin 3B. Reaction R05217. No gene is listed for this step.

Name of this pathway: Biosynthesis of cofactors - Streptomyces poriferorum
KEGG pathway spof01240
Class: Pathway map
